AGORA2 Aliivibrio fischeri ES114: Arginine and proline metabolism
Organism: Aliivibrio fischeri ES114
25 reactions and 29 genes.

1. 5-deoxyadenosine nuclosidase (5DOAN)
   5-Deoxyadenosine + H2O => 5-deoxyribose + Adenine  (cytosol)

2. acetylglutamate kinase (ACGK), EC 2.7.2.8
   N-acetyl-L-glutamate(2-) + ATP => N-acetyl-L-gamma-glutamyl phosphate(3-) + ADP  (cytosol)
   Genes: Aliivibrio_fischeri_ES114__.RAST.CDS.2359

3. acetylornithine transaminase (ACOTA), EC 2.6.1.11
   N(2)-acetyl-L-ornithine + 2-Oxoglutarate <=> 2-acetamido-5-oxopentanoate + L-glutamate  (cytosol)
   Genes: Aliivibrio_fischeri_ES114__.RAST.CDS.2338

4. glutamate 5-kinase (GLU5K), EC 2.7.2.11
   ATP + L-glutamate => ADP + L-Glutamate 5-phosphate  (cytosol)
   Genes: Aliivibrio_fischeri_ES114__.RAST.CDS.741

5. Glutamate-5-semialdehyde dehydrogenase, reversible (G5SDr), EC 1.2.1.41
   L-Glutamate 5-phosphate + H+ + NADPH <=> L-Glutamate 5-semialdehyde + NADP+ + phosphate  (cytosol)
   Genes: Aliivibrio_fischeri_ES114__.RAST.CDS.742

6. allophanate hydrolase (ALPHNH), EC 3.5.1.54
   Allophanate + H2O + 3 H+ => 2 CO2 + 2 Ammonium  (cytosol)
   Genes: Aliivibrio_fischeri_ES114__.RAST.CDS.1395 and Aliivibrio_fischeri_ES114__.RAST.CDS.1396

7. Arginine deiminase (ARGDA), EC 3.5.3.6
   L-arginine + H2O => L-citrulline + Ammonium  (cytosol)
   Genes: Aliivibrio_fischeri_ES114__.RAST.CDS.401

8. arginine decarboxylase (ARGDC), EC 4.1.1.19
   L-arginine + H+ => agmatinium(2+) + CO2  (cytosol)
   Genes: Aliivibrio_fischeri_ES114__.RAST.CDS.3478

9. agmatinase (AGMT), EC 3.5.3.11
   agmatinium(2+) + H2O => Putrescine + Urea  (cytosol)
   Genes: Aliivibrio_fischeri_ES114__.RAST.CDS.3477

10. urease (UREA), EC 3.5.1.5
   H2O + 2 H+ + Urea => CO2 + 2 Ammonium  (cytosol)
   Genes: (Aliivibrio_fischeri_ES114__.RAST.CDS.675 and Aliivibrio_fischeri_ES114__.RAST.CDS.674 and Aliivibrio_fischeri_ES114__.RAST.CDS.676) or (Aliivibrio_fischeri_ES114__.RAST.CDS.672 and Aliivibrio_fischeri_ES114__.RAST.CDS.677 and Aliivibrio_fischeri_ES114__.RAST.CDS.671 and Aliivibrio_fischeri_ES114__.RAST.CDS.673)

11. Arginine succinyltransferase (AST), EC 2.3.1.109
   L-arginine + Succinyl-CoA => CoA + H+ + N2-Succinyl-L-arginine  (cytosol)
   Genes: Aliivibrio_fischeri_ES114__.RAST.CDS.2337

12. Succinylarginine dihydrolase (SADH), EC 2.6.1.69
   2 H2O + 2 H+ + N2-Succinyl-L-arginine => CO2 + 2 Ammonium + N2-Succinyl-L-ornithine  (cytosol)
   Genes: Aliivibrio_fischeri_ES114__.RAST.CDS.3485

13. Succinylornithine transaminase (SOTA), EC 2.6.1.81
   2-Oxoglutarate + N2-Succinyl-L-ornithine => L-glutamate + N2-Succinyl-L-glutamate 5-semialdehyde  (cytosol)
   Genes: Aliivibrio_fischeri_ES114__.RAST.CDS.2338

14. Succinylglutamic semialdehyde dehydrogenase (SGSAD), EC 1.2.1.71
   H2O + NAD+ + N2-Succinyl-L-glutamate 5-semialdehyde => 2 H+ + NADH + N2-Succinyl-L-glutamate  (cytosol)
   Genes: Aliivibrio_fischeri_ES114__.RAST.CDS.2336

15. Succinylglutamate desuccinylase (SGDS), EC 3.5.1.96
   H2O + N2-Succinyl-L-glutamate => L-glutamate + Succinate  (cytosol)
   Genes: Aliivibrio_fischeri_ES114__.RAST.CDS.1256

16. Carbamate kinase (CBMKr), EC 2.7.2.2
   ATP + CO2 + Ammonium <=> ADP + Carbamoyl phosphate + 2 H+  (cytosol)
   Genes: Aliivibrio_fischeri_ES114__.RAST.CDS.3798

17. L-Erythro-4-Hydroxyglutamate:2-Oxoglutarate Aminotransferase (EHGLAT), EC 2.6.1.1
   2-Oxoglutarate + erythro-4-hydroxy-L-glutamate(1-) => 4-hydroxy-2-oxoglutarate(2-) + L-glutamate  (cytosol)
   Genes: Aliivibrio_fischeri_ES114__.RAST.CDS.2906 or Aliivibrio_fischeri_ES114__.RAST.CDS.1519

18. 2-dehydro-3-deoxy-phosphogluconate aldolase (DDPGA), EC 4.1.2.14
   4-hydroxy-2-oxoglutarate(2-) <=> glyoxylate + Pyruvate  (cytosol)
   Genes: (Aliivibrio_fischeri_ES114__.RAST.CDS.3631 or Aliivibrio_fischeri_ES114__.RAST.CDS.92) and (Aliivibrio_fischeri_ES114__.RAST.CDS.92 or Aliivibrio_fischeri_ES114__.RAST.CDS.3631)

19. methylthioadenosine nucleosidase (MTAN), EC 3.2.2.16
   5-Methylthioadenosine + H2O => 5-Methylthio-D-ribose + Adenine  (cytosol)
   Genes: Aliivibrio_fischeri_ES114__.RAST.CDS.2184 and Aliivibrio_fischeri_ES114__.RAST.CDS.2184

20. L-ProlineNADP+ 5-oxidoreductase (P5CRyr), EC 1.5.1.2
   NADP+ + L-proline <=> 1-Pyrroline-5-carboxylate + 2 H+ + NADPH  (cytosol)
   Genes: Aliivibrio_fischeri_ES114__.RAST.CDS.422

21. L-ProlineNAD+ 5-Oxidoreductase (PRO1x), EC 1.5.1.2, 1.5.99.8
   NAD+ + L-proline => 1-Pyrroline-5-carboxylate + 2 H+ + NADH  (cytosol)
   Genes: Aliivibrio_fischeri_ES114__.RAST.CDS.422

22. Proline Dehydrogenase (PROD2), EC 1.5.-.-, 1.5.99.8
   FAD + L-proline => 1-Pyrroline-5-carboxylate + FADH2 + H+  (cytosol)
   Genes: Aliivibrio_fischeri_ES114__.RAST.CDS.3470

23. Proline dehydrogenase (trans-4-Hydroxy-L-proline) (PROD3), EC 1.5.99.8
   trans-4-hydroxy-L-proline + FAD <=> L-1-Pyrroline-3-hydroxy-5-carboxylate + FADH2 + H+  (cytosol)
   Genes: Aliivibrio_fischeri_ES114__.RAST.CDS.3470

24. Spermidine acetyltransferase (SPMDAT1), EC 2.3.1.57
   Acetyl-CoA + Spermidine => N(1)-acetylspermidinium(2+) + CoA + H+  (cytosol)
   Genes: Aliivibrio_fischeri_ES114__.RAST.CDS.3008

25. Spermidine acetyltransferase (N8) (SPMDAT2), EC 2.3.1.57, 2.6.1.29
   Acetyl-CoA + Spermidine => CoA + H+ + N(8)-acetylspermidinium(2+)  (cytosol)
   Genes: Aliivibrio_fischeri_ES114__.RAST.CDS.3008